One subsystem of Path2Models BMID000000141328, a genome-scale metabolic model of Bifidobacterium animalis subsp. lactis (strain Bl-04 / DGCC2908 / RB 4825 / SD5219): 71 reactions and 46 genes.
The model assigns no subsystems; reactions are grouped by the KEGG pathway of their KEGG reaction, so a group may be only a fragment of its pathway. Arrows are two-way because the pipeline did not curate directions.

1. ATP:pyruvate 2-O-phosphotransferase, EC 2.7.1.40
   pyruvate + ATP ⇌ H(+) + ADP + phosphoenolpyruvate  (intracellular)
   Genes: Balac_0984

2. GTP:pyruvate 2-O-phosphotransferase, EC 2.7.1.40
   H(+) + pyruvate + GTP ⇌ H(+) + GDP(2-) + phosphoenolpyruvate  (intracellular)
   Genes: Balac_0984

3. 2'-Deoxyguanosine 5'-diphosphate:oxidized-thioredoxin 2'-oxidoreductase, EC 1.17.4.1
   thioredoxin + GDP(2-) ⇌ thioredoxin disulfide + H2O + dGDP  (intracellular)
   Genes: Balac_0326 or Balac_0327

4. ATP:dGMP phosphotransferase, EC 2.7.4.12, 2.7.4.8
   dGDP + ADP ⇌ ATP + dGMP(2-)  (intracellular)
   Genes: Balac_0628

5. 2'-Deoxyguanosine 5'-monophosphate phosphohydrolase, EC 3.1.3.2, 3.1.3.31, 3.1.3.5, 3.1.3.6, 3.6.1.11
   H2O + dGMP(2-) ⇌ 2'-deoxyguanosine + phosphate  (intracellular)
   Genes: Balac_0464

6. ATP:deoxyguanosine 5'-phosphotransferase, EC 2.7.1.113, 2.7.1.74
   H(+) + dGMP(2-) + ADP ⇌ ATP + 2'-deoxyguanosine  (intracellular)
   Genes: Balac_0464

7. 2'-Deoxyguanosine 5'-triphosphate diphosphohydrolase, EC 3.5.4.25, 3.6.1.-, 3.6.1.19, 3.6.1.23, 3.6.1.55, 3.6.1.56
   H2O + dGTP(3-) ⇌ H(+) + diphosphate(3-) + dGMP(2-)  (intracellular)
   Genes: Balac_0287

8. 5-phosphoribosylamine:diphosphate phospho-alpha-D-ribosyltransferase (glutamate-amidating), EC 2.4.2.14
   H2O + L-glutamine zwitterion + 5-phosphoribosyl diphosphate ⇌ diphosphate(3-) + 5-phosphonato-D-ribosylaminium(1-) + L-glutamate  (intracellular)
   Genes: Balac_0596

9. Xanthosine-5'-phosphate:L-glutamine amido-ligase (AMP-forming), EC 6.3.4.1, 6.3.5.2
   H2O + 5'-xanthylate(2-) + ATP + L-glutamine zwitterion ⇌ 2 H(+) + diphosphate(3-) + GMP(3-) + AMP + L-glutamate  (intracellular)
   Genes: Balac_0970

10. 5'-Phosphoribosylformylglycinamide:L-glutamine amido-ligase (ADP-forming), EC 6.3.5.3
   H2O + ATP + L-glutamine zwitterion + N(2)-formyl-N(1)-(5-phospho-D-ribosyl)glycinamide(2-) ⇌ H(+) + 2-(Formamido)-N1-(5-prime-phosphoribosyl)acetamidine + ADP + L-glutamate + phosphate  (intracellular)
   Genes: Balac_0610

11. 2-(Formamido)-N1-(5-phosphoribosyl)acetamidine cyclo-ligase (ADP-forming), EC 6.3.3.1
   H(+) + ATP + 2-(Formamido)-N1-(5-prime-phosphoribosyl)acetamidine ⇌ H(+) + 5-amino-1-(5-phosphonato-D-ribosyl)imidazol-3-ium + ADP + phosphate  (intracellular)
   Genes: Balac_0595

12. 5-amino-1-(5-phospho-D-ribosyl)imidazole:carbon-dioxide ligase (ADP-forming), EC 6.3.4.18
   2 H(+) + 5-carboxylatoamino-1-(5-O-phosphonato-D-ribosyl)imidazole(3-) + ADP + phosphate ⇌ ATP + 5-amino-1-(5-phosphonato-D-ribosyl)imidazol-3-ium + bicarbonate  (intracellular)
   Genes: Balac_0590

13. Xanthosine-5'-phosphate:ammonia ligase (AMP-forming), EC 6.3.4.1, 6.3.5.2
   2 H(+) + diphosphate(3-) + GMP(3-) + AMP ⇌ NH4(+) + 5'-xanthylate(2-) + ATP  (intracellular)
   Genes: Balac_0970

14. Deoxyadenosine aminohydrolase, EC 3.5.4.17, 3.5.4.4
   H(+) + H2O + 2'-deoxyadenosine ⇌ NH4(+) + 2'-deoxyinosine  (intracellular)
   Genes: Balac_0959

15. Adenosine aminohydrolase, EC 3.5.4.4
   H(+) + H2O + adenosine ⇌ NH4(+) + inosine  (intracellular)
   Genes: Balac_0959

16. Inosine 5'-monophosphate phosphohydrolase, EC 3.1.3.1, 3.1.3.31, 3.1.3.5
   inosine + phosphate ⇌ IMP(2-) + H2O  (intracellular)
   Genes: Balac_0464

17. IMP:L-aspartate ligase (GDP-forming), EC 6.3.4.4
   H(+) + IMP(2-) + L-aspartate(1-) + GTP ⇌ 2 H(+) + GDP(2-) + N(6)-(1,2-dicarboxylatoethyl)-AMP(4-) + phosphate  (intracellular)
   Genes: Balac_0129

18. N6-(1,2-dicarboxyethyl)AMP AMP-lyase (fumarate-forming), EC 4.3.2.2
   AMP + fumarate(2-) ⇌ N(6)-(1,2-dicarboxylatoethyl)-AMP(4-)  (intracellular)
   Genes: Balac_0644

19. ATP:GMP phosphotransferase, EC 2.7.4.8
   H(+) + GMP(3-) + ATP ⇌ GDP(2-) + ADP  (intracellular)
   Genes: Balac_0628

20. polyribonucleotide:phosphate guanylyltransferase, EC 2.7.7.8
   A 3'-phosphopolynucleotide + phosphate ⇌ GDP(2-) + A 3'-phosphopolynucleotide  (intracellular)
   Genes: Balac_0323

21. polyribonucleotide:phosphate adenylyltransferase, EC 2.7.7.8
   A 3'-phosphopolynucleotide + phosphate ⇌ A 3'-phosphopolynucleotide + ADP  (intracellular)
   Genes: Balac_0323

22. ATP:polynucleotide adenylyltransferase, EC 2.7.7.19, 2.7.7.48, 2.7.7.6
   ATP + A 3'-phosphopolynucleotide ⇌ diphosphate(3-) + A 3'-phosphopolynucleotide  (intracellular)
   Genes: Balac_0408 or Balac_0630 or Balac_1342 or Balac_1343

23. GTP:RNA guanylyltransferase (DNA-directed), EC 2.7.7.48, 2.7.7.6
   A 3'-phosphopolynucleotide + GTP ⇌ diphosphate(3-) + A 3'-phosphopolynucleotide  (intracellular)
   Genes: Balac_0408 or Balac_0630 or Balac_1342 or Balac_1343

24. Deoxyadenosine 5'-triphosphate:DNA deoxynucleotidyltransferase (DNA-directed), EC 2.7.7.7
   diphosphate(3-) + DNA ⇌ dATP + DNA  (intracellular)
   Genes: Balac_0002 or Balac_0211 or Balac_0223 or Balac_0757 or Balac_0980 or Balac_1226 or Balac_1276

25. 2'-Deoxyadenosine 5'-triphosphate:oxydized-thioredoxin 2'-oxidoreductase, EC 1.17.4.2
   thioredoxin + ATP ⇌ thioredoxin disulfide + H2O + dATP  (intracellular)
   Genes: Balac_1315

26. dATP:pyruvate 2-O-phosphotransferase, EC 2.7.1.40
   pyruvate + dATP ⇌ H(+) + dADP + phosphoenolpyruvate  (intracellular)
   Genes: Balac_0984

27. 2'-Deoxyadenosine 5'-diphosphate:oxidized-thioredoxin 2'-oxidoreductase, EC 1.17.4.1
   thioredoxin + ADP ⇌ thioredoxin disulfide + H2O + dADP  (intracellular)
   Genes: Balac_0326 or Balac_0327

28. ATP:dAMP phosphotransferase, EC 2.7.4.11, 2.7.4.3
   dADP + ADP ⇌ ATP + dAMP  (intracellular)
   Genes: Balac_0403

29. 2'-Deoxyadenosine 5'-monophosphate phosphohydrolase, EC 3.1.3.5
   H2O + dAMP ⇌ 2'-deoxyadenosine + phosphate  (intracellular)
   Genes: Balac_0464

30. ATP:deoxyadenosine 5'-phosphotransferase, EC 2.7.1.74, 2.7.1.76
   H(+) + dAMP + ADP ⇌ ATP + 2'-deoxyadenosine  (intracellular)
   Genes: Balac_0464

31. ATP:dADP phosphotransferase, EC 2.7.4.6
   ATP + dADP ⇌ dATP + ADP  (intracellular)
   Genes: Balac_0984

32. 2'-Deoxyguanosine 5'-triphosphate:oxydized-thioredoxin 2'-oxidoreductase, EC 1.17.4.2
   thioredoxin + GTP ⇌ thioredoxin disulfide + H2O + dGTP(3-)  (intracellular)
   Genes: Balac_1315

33. Deoxyguanosine 5'-triphosphate:DNA deoxynucleotidyltransferase (DNA-directed), EC 2.7.7.7
   diphosphate(3-) + DNA ⇌ dGTP(3-) + DNA  (intracellular)
   Genes: Balac_0002 or Balac_0211 or Balac_0223 or Balac_0757 or Balac_0980 or Balac_1226 or Balac_1276

34. dGTP:pyruvate 2-O-phosphotransferase, EC 2.7.1.40
   pyruvate + dGTP(3-) ⇌ H(+) + dGDP + phosphoenolpyruvate  (intracellular)
   Genes: Balac_0984

35. ATP:dGDP phosphotransferase, EC 2.7.4.6
   H(+) + ATP + dGDP ⇌ dGTP(3-) + ADP  (intracellular)
   Genes: Balac_0984

36. AMP:diphosphate phospho-D-ribosyltransferase, EC 2.4.2.7, 2.4.2.8
   adenine + 5-phosphoribosyl diphosphate ⇌ diphosphate(3-) + AMP  (intracellular)
   Genes: Balac_0818

37. IMP:diphosphate phospho-D-ribosyltransferase, EC 2.4.2.8
   hypoxanthine + 5-phosphoribosyl diphosphate ⇌ diphosphate(3-) + IMP(2-)  (intracellular)
   Genes: Balac_0498

38. IMP:NAD+ oxidoreductase, EC 1.1.1.205
   H(+) + NADH(2-) + 5'-xanthylate(2-) ⇌ IMP(2-) + H2O + NAD(+)  (intracellular)
   Genes: Balac_0528 or Balac_0769

39. Inosine 5'-triphosphate pyrophosphohydrolase, EC 3.6.1.-, 3.6.1.19, 3.6.1.8
   H2O + ITP(3-) ⇌ H(+) + diphosphate(3-) + IMP(2-)  (intracellular)
   Genes: Balac_0287

40. IMP 1,2-hydrolase (decyclizing), EC 2.1.2.3, 3.5.4.10
   IMP(2-) + H2O ⇌ 5-formamido-1-(5-phospho-D-ribosyl)imidazole-4-carboxamide(2-)  (intracellular)
   Genes: Balac_0814

41. 10-Formyltetrahydrofolate:5'-phosphoribosyl-5-amino-4-imidazolecarboxamide formyltransferase, EC 2.1.2.3
   10-formyltetrahydrofolate(2-) + 5-amino-1-(5-phospho-D-ribosyl)imidazole-4-carboxamide(2-) ⇌ 5-formamido-1-(5-phospho-D-ribosyl)imidazole-4-carboxamide(2-) + (6S)-5,6,7,8-tetrahydrofolate  (intracellular)
   Genes: Balac_0814 or Balac_0228 or Balac_0612

42. 5-formaminoimidazole-4-carboxamide-1-beta-D-ribofuranosyl 5'-monophosphate synthetase, EC 6.3.4.-
   ATP + 5-amino-1-(5-phospho-D-ribosyl)imidazole-4-carboxamide(2-) + formate ⇌ 5-formamido-1-(5-phospho-D-ribosyl)imidazole-4-carboxamide(2-) + ADP + phosphate  (intracellular)
   Genes: Balac_0814

43. 10-Formyltetrahydrofolate:5'-phosphoribosylglycinamide formyltransferase, EC 2.1.2.2
   H(+) + N(2)-formyl-N(1)-(5-phospho-D-ribosyl)glycinamide(2-) + (6S)-5,6,7,8-tetrahydrofolate ⇌ 10-formyltetrahydrofolate(2-) + N(1)-(5-phospho-D-ribosyl)glycinamide(1-)  (intracellular)
   Genes: Balac_0612 or Balac_0228 or Balac_0814

44. 5-Phospho-D-ribosylamine:glycine ligase (ADP-forming), EC 6.3.4.13
   H(+) + N(1)-(5-phospho-D-ribosyl)glycinamide(1-) + ADP + phosphate ⇌ glycine + ATP + 5-phosphonato-D-ribosylaminium(1-)  (intracellular)
   Genes: Balac_0594

45. 5'-Inosinate phosphoribohydrolase, EC 3.2.2.12
   hypoxanthine + D-ribose 5-phosphate ⇌ IMP(2-) + H2O  (intracellular)
   Genes: Balac_0498

46. XMP:pyrophosphate phosphoribosyltransferase, EC 2.4.2.22, 2.4.2.8
   9H-xanthine + 5-phosphoribosyl diphosphate ⇌ diphosphate(3-) + 5'-xanthylate(2-)  (intracellular)
   Genes: Balac_0498 or Balac_0946

47. GMP:diphosphate 5-phospho-alpha-D-ribosyltransferase, EC 2.4.2.22, 2.4.2.7, 2.4.2.8
   guanine + 5-phosphoribosyl diphosphate ⇌ diphosphate(3-) + GMP(3-)  (intracellular)
   Genes: Balac_0498 or Balac_0946 or Balac_0818

48. Guanosine 5'-monophosphate phosphohydrolase, EC 3.1.3.1, 3.1.3.2, 3.1.3.25, 3.1.3.31, 3.1.3.5, 3.1.3.6, 3.6.1.11
   guanosine + phosphate ⇌ GMP(3-) + H2O  (intracellular)
   Genes: Balac_0464

49. GTP diphosphohydrolase (diphosphate-forming), EC 3.5.4.25, 3.6.1.19, 3.6.1.55, 3.6.1.8, 3.6.1.9
   H2O + GTP ⇌ H(+) + diphosphate(3-) + GMP(3-)  (intracellular)
   Genes: Balac_0287

50. XTP pyrophosphohydrolase, EC 3.6.1.-, 3.6.1.19
   H(+) + diphosphate(3-) + 5'-xanthylate(2-) ⇌ XTP(3-) + H2O  (intracellular)
   Genes: Balac_0287

51. 2'-Deoxyinosine-5'-triphosphate pyrophosphohydrolase, EC 3.6.1.-, 3.6.1.19
   dITP + H2O ⇌ H(+) + diphosphate(3-) + dIMP  (intracellular)
   Genes: Balac_0287

52. 1-(5'-Phosphoribosyl)-5-amino-4-imidazolecarboxamide:pyrophosphate phosphoribosyltransferase, EC 2.4.2.7
   5-phosphoribosyl diphosphate + 5-amino-4-imidazolecarboxyamide ⇌ diphosphate(3-) + 5-amino-1-(5-phospho-D-ribosyl)imidazole-4-carboxamide(2-)  (intracellular)
   Genes: Balac_0818

53. 1-(5'-Phosphoribosyl)-5-amino-4-(N-succinocarboxamide)-imidazole AMP-lyase, EC 4.3.2.2
   (2S)-2-[5-amino-1-(5-O-phosphonato-beta-D-ribosyl)imidazole-4-carboxamido]succinate ⇌ 5-amino-1-(5-phospho-D-ribosyl)imidazole-4-carboxamide(2-) + fumarate(2-)  (intracellular)
   Genes: Balac_0644

54. Xanthosine 5'-phosphate phosphohydrolase, EC 3.1.3.5
   H2O + 5'-xanthylate(2-) ⇌ xanthosine + phosphate  (intracellular)
   Genes: Balac_0464

55. Xanthosine ribohydrolase, EC 3.2.2.1
   H2O + xanthosine ⇌ 9H-xanthine + beta-D-ribose  (intracellular)
   Genes: Balac_1438

56. Adenosine ribohydrolase, EC 3.2.2.1, 3.2.2.7, 3.2.2.8
   H2O + adenosine ⇌ adenine + beta-D-ribose  (intracellular)
   Genes: Balac_1438

57. Inosine ribohydrolase, EC 3.2.2.1, 3.2.2.2, 3.2.2.8
   H2O + inosine ⇌ hypoxanthine + beta-D-ribose  (intracellular)
   Genes: Balac_1438

58. Guanosine ribohydrolase, EC 3.2.2.1, 3.2.2.2, 3.2.2.8
   H2O + guanosine ⇌ guanine + beta-D-ribose  (intracellular)
   Genes: Balac_1438

59. Adenosine:phosphate alpha-D-ribosyltransferase, EC 2.4.2.1, 2.4.2.28
   adenosine + phosphate ⇌ adenine + alpha-D-ribose 1-phosphate(2-)  (intracellular)
   Genes: Balac_1438

60. D-Ribose 1,5-phosphomutase, EC 5.4.2.2, 5.4.2.7
   alpha-D-ribose 1-phosphate(2-) ⇌ D-ribose 5-phosphate  (intracellular)
   Genes: Balac_0425

61. ATP:D-ribose-5-phosphate diphosphotransferase, EC 2.7.6.1
   H(+) + AMP + 5-phosphoribosyl diphosphate ⇌ ATP + D-ribose 5-phosphate  (intracellular)
   Genes: Balac_0742 or Balac_1500

62. ADP-ribose ribophosphohydrolase, EC 3.6.1.-, 3.6.1.13, 3.6.1.21, 3.6.1.53
   H2O + ADP-D-ribose ⇌ 2 H(+) + AMP + D-ribose 5-phosphate  (intracellular)
   Genes: Balac_0982

63. ATP:GDP phosphotransferase, EC 2.7.4.6, 2.7.4.8
   H(+) + GTP + ADP ⇌ ATP + GDP(2-)  (intracellular)
   Genes: Balac_0984

64. 1-(5-Phosphoribosyl)-5-amino-4-carboxyimidazole:L-aspartate ligase (ADP-forming), EC 6.3.2.6
   H(+) + (2S)-2-[5-amino-1-(5-O-phosphonato-beta-D-ribosyl)imidazole-4-carboxamido]succinate + ADP + phosphate ⇌ ATP + L-aspartate(1-) + 5-amino-1-(5-phosphonato-D-ribosyl)imidazole-4-carboxylate  (intracellular)
   Genes: Balac_0611

65. 5-carboxyamino-1-(5-phospho-D-ribosyl)imidazole carboxymutase, EC 5.4.99.18
   5-amino-1-(5-phosphonato-D-ribosyl)imidazole-4-carboxylate ⇌ 5-carboxylatoamino-1-(5-O-phosphonato-D-ribosyl)imidazole(3-)  (intracellular)
   Genes: Balac_0589

66. ATP:AMP phosphotransferase, EC 2.7.4.3
   AMP + ATP ⇌ 2 ADP  (intracellular)
   Genes: Balac_0403

67. guanosine 3'-diphosphate 5'-triphosphate 5'-phosphohydrolase, EC 3.6.1.11, 3.6.1.40
   2 H(+) + guanosine 3',5'-bis(diphosphate) + phosphate ⇌ H(+) + guanosine 3'-diphosphate 5'-triphosphate + H2O  (intracellular)
   Genes: Balac_1014

68. ATP:GTP 3'-diphosphotransferase, EC 2.7.6.5
   H(+) + AMP + guanosine 3'-diphosphate 5'-triphosphate ⇌ ATP + GTP  (intracellular)
   Genes: Balac_1091

69. ATP:ADP phosphatransferase, EC 2.4.2.12, 2.7.4.6, 3.6.4.10
   ATP + ADP ⇌ ATP + ADP  (intracellular)
   Genes: Balac_0984

70. ATP:adenosine 5'-phosphotransferase, EC 2.7.1.20, 2.7.1.74
   H(+) + AMP + ADP ⇌ adenosine + ATP  (intracellular)
   Genes: Balac_0464

71. Adenosine 5'-monophosphate phosphohydrolase, EC 3.1.3.1, 3.1.3.2, 3.1.3.31, 3.1.3.5, 3.1.3.6, 3.6.1.11, 3.6.1.5, 3.6.1.9
   adenosine + phosphate ⇌ AMP + H2O  (intracellular)
   Genes: Balac_0464

Genes: Balac_0984, Balac_0742, Balac_1500, Balac_0425, Balac_0326, Balac_0327, Balac_0596, Balac_0594, Balac_0612, Balac_0228, Balac_0814, Balac_0595, Balac_0644, Balac_0611, Balac_0323, Balac_0408, Balac_0630, Balac_1342, Balac_1343, Balac_1315, Balac_0002, Balac_0211, Balac_0223, Balac_0757, Balac_0980, Balac_1226, Balac_1276, Balac_0403, Balac_0129, Balac_0464, Balac_0818, Balac_0959, Balac_1438, Balac_0528, Balac_0769, Balac_0970, Balac_0498, Balac_0946, Balac_0628, Balac_1014, Balac_1091, Balac_0610, Balac_0287, Balac_0982, Balac_0590, Balac_0589

Subsystem: Purine metabolism